Histidine Biosynthesis in an organism or community that the file does not name
Subsystem of Flavobacterium johnsonia johnsoniae UW101 SEED model (ModelSEED/ProjectNotebooks), a genome-scale metabolic model of an organism or community that the file does not name. It holds 9 reactions and 8 genes.

reaction | equation | compartment | EC | gene rule | PMID
5-Amino-2-oxopentanoate:2-oxoglutarate aminotransferase | 2-Oxoglutarate + L-histidinol-phosphate <=> L-Glutamate + imidazole acetol-phosphate | cytosol | 2.6.1.9 | (peg.216) or (peg.2859) | -
L-Histidinol-phosphate phosphohydrolase | H2O + L-histidinol-phosphate => Phosphate + H+ + L-Histidinol | cytosol | 3.1.3.15 | peg.2858 | -
L-Histidinol:NAD+ oxidoreductase | NAD + L-Histidinol <=> NADH + H+ + L-Histidinal | cytosol | 1.1.1.23 | peg.2860 | -
L-Histidinal:NAD+ oxidoreductase | H2O + NAD + L-Histidinal <=> NADH + 2 H+ + L-Histidine | cytosol | 1.1.1.23 | peg.2860 | -
1-(5-Phospho-D-ribosyl)-ATP:pyrophosphate phosphoribosyl-transferase | ATP + PRPP => PPi + Phosphoribosyl-ATP | cytosol | 2.4.2.17 | peg.2861 | -
Phosphoribosyl-ATP pyrophosphohydrolase | H2O + Phosphoribosyl-ATP => PPi + Phosphoribosyl-AMP | cytosol | 3.6.1.31 | peg.2854 | -
1-(5-phospho-D-ribosyl)-AMP 1,6-hydrolase | H2O + Phosphoribosyl-AMP <=> phosphoribosylformiminoaicar-phosphate | cytosol | 3.5.4.19 | peg.2854 | -
Imidazole-glycerol-3-phosphate synthase | L-Glutamine + phosphoribulosylformimino-AICAR-phosphate => L-Glutamate + H+ + D-erythro-imidazol-glycerol-phosphate + AICAR | cytosol | 2.4.2.- | peg.2855 and peg.2857 | -
D-erythro-1-(Imidazol-4-yl)glycerol 3-phosphate hydro-lyase | D-erythro-imidazol-glycerol-phosphate => H2O + imidazole acetol-phosphate | cytosol | 4.2.1.19 | peg.2858 | -